A KEGG organism pathway
Organism: Desulforapulum autotrophicum (Prokaryotes > Bacteria > Thermodesulfobacteriota > Desulforapulum)
The steps and any description are KEGG's general ones. This genome's genes are matched to them by orthology.

Reaction sequence 1:
Step 1: D-Fructose 6-phosphate => D-Glucosamine 6-phosphate. L-Glutamine + D-Fructose 6-phosphate <=> L-Glutamate + D-Glucosamine 6-phosphate (R00768, EC 2.6.1.16). Catalysed by glutamine---fructose-6-phosphate transaminase (isomerizing): glmS (HRM2_26830).
Step 2: D-Glucosamine 6-phosphate => alpha-D-Glucosamine 1-phosphate. alpha-D-Glucosamine 1-phosphate <=> D-Glucosamine 6-phosphate (R02060, EC 5.4.2.10). Catalysed by phosphoglucosamine mutase: glmM (HRM2_25140).
Step 3: alpha-D-Glucosamine 1-phosphate => N-Acetyl-alpha-D-glucosamine 1-phosphate. Acetyl-CoA + alpha-D-Glucosamine 1-phosphate <=> CoA + N-Acetyl-alpha-D-glucosamine 1-phosphate (R05332, EC 2.3.1.157). Catalysed by bifunctional UDP-N-acetylglucosamine pyrophosphorylase / glucosamine-1-phosphate N-acetyltransferase: glmU (HRM2_25130).
Step 4: N-Acetyl-alpha-D-glucosamine 1-phosphate => UDP-N-acetyl-alpha-D-glucosamine. UTP + N-Acetyl-alpha-D-glucosamine 1-phosphate <=> Diphosphate + UDP-N-acetyl-alpha-D-glucosamine (R00416, EC 2.7.7.23). Catalysed by bifunctional UDP-N-acetylglucosamine pyrophosphorylase / glucosamine-1-phosphate N-acetyltransferase: glmU; UDP-N-acetylglucosamine pyrophosphorylase: HRM2_35150.
Step 5: UDP-N-acetyl-alpha-D-glucosamine => UDP-N-acetyl-3-(1-carboxyvinyl)-D-glucosamine. Phosphoenolpyruvate + UDP-N-acetyl-alpha-D-glucosamine <=> UDP-N-acetyl-3-(1-carboxyvinyl)-D-glucosamine + Orthophosphate (R00660, EC 2.5.1.7). Catalysed by UDP-N-acetylglucosamine 1-carboxyvinyltransferase: murA (HRM2_21930).
Step 6: UDP-N-acetyl-3-(1-carboxyvinyl)-D-glucosamine => UDP-N-acetylmuramate. UDP-N-acetylmuramate + NAD+ <=> UDP-N-acetyl-3-(1-carboxyvinyl)-D-glucosamine + NADH + H+ (R03191, EC 1.3.1.98). Catalysed by UDP-N-acetylmuramate dehydrogenase: murB (HRM2_12730). Alternatively: UDP-N-acetylmuramate + NADP+ <=> UDP-N-acetyl-3-(1-carboxyvinyl)-D-glucosamine + NADPH + H+ (R03192, EC 1.3.1.98). Catalysed by UDP-N-acetylmuramate dehydrogenase: murB.

Reaction sequence 2:
Step 1: D-Ribulose 5-phosphate => D-Arabinose 5-phosphate. D-Arabinose 5-phosphate <=> D-Ribulose 5-phosphate (R01530, EC 5.3.1.13). Catalysed by arabinose-5-phosphate isomerase: kdsD (HRM2_22140).
Step 2: D-Arabinose 5-phosphate => 3-Deoxy-D-manno-octulosonate 8-phosphate. 3-Deoxy-D-manno-octulosonate 8-phosphate + Orthophosphate <=> Phosphoenolpyruvate + D-Arabinose 5-phosphate + H2O (R03254, EC 2.5.1.55). Catalysed by 2-dehydro-3-deoxyphosphooctonate aldolase (KDO 8-P synthase): kdsA (HRM2_27820).
Step 3: 3-Deoxy-D-manno-octulosonate 8-phosphate => 3-Deoxy-D-manno-octulosonate. 3-Deoxy-D-manno-octulosonate 8-phosphate + H2O <=> 3-Deoxy-D-manno-octulosonate + Orthophosphate (R03350, EC 3.1.3.45). Catalysed by 3-deoxy-D-manno-octulosonate 8-phosphate phosphatase (KDO 8-P phosphatase): kdsC (HRM2_27830).
Step 4: 3-Deoxy-D-manno-octulosonate => CMP-3-deoxy-D-manno-octulosonate. CTP + 3-Deoxy-D-manno-octulosonate <=> Diphosphate + CMP-3-deoxy-D-manno-octulosonate (R03351, EC 2.7.7.38). Catalysed by 3-deoxy-manno-octulosonate cytidylyltransferase (CMP-KDO synthetase): kdsB (HRM2_18260).

Reaction sequence 3:
Step 1: D-Glucose 1-phosphate => dTDP-glucose. dTTP + D-Glucose 1-phosphate <=> Diphosphate + dTDP-glucose (R02328, EC 2.7.7.24). Catalysed by glucose-1-phosphate thymidylyltransferase: rfbA1 (HRM2_25230), rfbA2 (HRM2_25260).
Step 2: dTDP-glucose => dTDP-4-oxo-6-deoxy-D-glucose. dTDP-glucose <=> dTDP-4-oxo-6-deoxy-D-glucose + H2O (R06513, EC 4.2.1.46). Catalysed by dTDP-glucose 4,6-dehydratase: rfbB (HRM2_23040).
Step 3: dTDP-4-oxo-6-deoxy-D-glucose <=> dTDP-4-dehydro-beta-L-rhamnose (R06514, EC 5.1.3.13). Catalysed by dTDP-4-dehydrorhamnose 3,5-epimerase: rfbC1 (HRM2_25240), rfbC2 (HRM2_25270).
Step 4: dTDP-4-dehydro-beta-L-rhamnose => dTDP-L-rhamnose. dTDP-L-rhamnose + NADP+ <=> dTDP-4-dehydro-beta-L-rhamnose + NADPH + H+ (R02777, EC 1.1.1.133). Catalysed by dTDP-4-dehydrorhamnose reductase: rfbD (HRM2_21640).

Reaction sequence 4:
Step 1: UDP-N-acetyl-alpha-D-glucosamine => UDP-N-acetyl-2-amino-2-deoxy-D-glucuronate. UDP-N-acetyl-alpha-D-glucosamine + 2 NAD+ + H2O <=> UDP-N-acetyl-2-amino-2-deoxy-D-glucuronate + 2 NADH + 2 H+ (R00421, EC 1.1.1.136). Catalysed by UDP-N-acetyl-D-glucosamine/UDP-N-acetyl-D-galactosamine dehydrogenase: wecC (HRM2_23100).
Step 2: UDP-N-acetyl-2-amino-2-deoxy-D-glucuronate <=> UDP-N-acetyl-D-galactosaminuronic acid (R08706, EC 5.1.3.45). Catalysed by UDP-N-acetylglucosamine/UDP-N-acetyl-alpha-D-glucosaminouronate 4-epimerase: ispL (HRM2_23110).
Step 3: From the substrate of step 1: UDP-N-acetyl-alpha-D-glucosamine <=> UDP-N-acetyl-D-galactosamine (R00418, EC 5.1.3.7). Catalysed by UDP-N-acetylglucosamine/UDP-N-acetyl-alpha-D-glucosaminouronate 4-epimerase: ispL.
Step 4: UDP-N-acetyl-D-galactosamine => UDP-N-acetyl-D-galactosaminuronic acid. UDP-N-acetyl-D-galactosamine + 2 NAD+ + H2O <=> UDP-N-acetyl-D-galactosaminuronic acid + 2 NADH + 2 H+ (R06894, EC 1.1.1.-). Catalysed by UDP-N-acetyl-D-glucosamine/UDP-N-acetyl-D-galactosamine dehydrogenase: wecC.

Reaction sequence 5:
Step 1: alpha-D-Glucose => alpha-D-Glucose 6-phosphate. ATP + alpha-D-Glucose <=> ADP + alpha-D-Glucose 6-phosphate (R01786, EC 2.7.1.2). Catalysed by glucokinase: glk (HRM2_32390).
Step 2: alpha-D-Glucose 6-phosphate => D-Glucose 1-phosphate. D-Glucose 1-phosphate <=> alpha-D-Glucose 6-phosphate (R00959, EC 5.4.2.2). Catalysed by phosphoglucomutase: pgm (HRM2_08690); phosphomannomutase / phosphoglucomutase: algC (HRM2_40580).
Step 3: D-Glucose 1-phosphate => UDP-glucose. UTP + D-Glucose 1-phosphate <=> Diphosphate + UDP-glucose (R00289, EC 2.7.7.9). Catalysed by UTP--glucose-1-phosphate uridylyltransferase: gtaB (HRM2_42540).

Reaction sequence 6:
Step 1: UDP-glucose => UDP-glucuronate. UDP-glucose + H2O + 2 NAD+ <=> UDP-glucuronate + 2 NADH + 2 H+ (R00286, EC 1.1.1.22). Catalysed by UDPglucose 6-dehydrogenase: ugd (HRM2_29740).
Step 2: UDP-glucuronate <=> UDP-D-galacturonate (R01385, EC 5.1.3.6). Catalysed by UDP-glucuronate 4-epimerase: capD1 (HRM2_29750).

Reaction sequence 7:
Step 1: UDP-glucose <=> UDP-alpha-D-galactose (R00291, EC 5.1.3.2). Catalysed by UDP-glucose 4-epimerase: galE1 (HRM2_26870).
Step 2: UDP-alpha-D-galactose <=> UDP-alpha-D-galactofuranose (R00505, EC 5.4.99.9). Catalysed by UDP-galactopyranose mutase: HRM2_29810.

Reaction sequence 8 (genes listed for only part of it):
Step 1: Sedoheptulose 7-phosphate <=> D-glycero-beta-D-manno-Heptose 7-phosphate (R05645, EC 5.3.1.28). Catalysed by D-sedoheptulose 7-phosphate isomerase: gmhA (HRM2_35920).
Step 2: D-glycero-beta-D-manno-Heptose 7-phosphate => D-glycero-beta-D-manno-Heptose 1,7-bisphosphate. ATP + D-glycero-beta-D-manno-Heptose 7-phosphate <=> ADP + D-glycero-beta-D-manno-Heptose 1,7-bisphosphate (R05646, EC 2.7.1.167). Catalysed by D-glycero-beta-D-manno-heptose-7-phosphate kinase: HRM2_13540.
Step 3: D-glycero-beta-D-manno-Heptose 1,7-bisphosphate => D-glycero-beta-D-manno-Heptose 1-phosphate. D-glycero-beta-D-manno-Heptose 1,7-bisphosphate + H2O <=> D-glycero-beta-D-manno-Heptose 1-phosphate + Orthophosphate (R05647, EC 3.1.3.82). Catalysed by D-glycero-D-manno-heptose 1,7-bisphosphate phosphatase: gmhB (HRM2_49380).
Step 4: D-glycero-beta-D-manno-Heptose 1-phosphate => ADP-D-glycero-beta-D-manno-heptose. ATP + D-glycero-beta-D-manno-Heptose 1-phosphate <=> Diphosphate + ADP-D-glycero-beta-D-manno-heptose (R05644, EC 2.7.7.70). Catalysed by D-glycero-beta-D-manno-heptose 1-phosphate adenylyltransferase: HRM2_17870.
Step 5: ADP-D-glycero-beta-D-manno-heptose => ADP-L-glycero-beta-D-manno-heptose. Reaction R05176. No gene is listed for this step.

Reaction sequence 9 (genes listed for only part of it):
Step 1: UDP-N-acetyl-alpha-D-glucosamine => UDP-2-acetamido-2,6-dideoxy-beta-L-arabino-hexos-4-ulose. UDP-N-acetyl-alpha-D-glucosamine <=> UDP-2-acetamido-2,6-dideoxy-beta-L-arabino-hexos-4-ulose + H2O (R09697, EC 4.2.1.115). Catalysed by UDP-N-acetylglucosamine 4,6-dehydratase: HRM2_36710.
Step 2: UDP-2-acetamido-2,6-dideoxy-beta-L-arabino-hexos-4-ulose => UDP-4-amino-4,6-dideoxy-N-acetyl-beta-L-altrosamine. Reaction R09825. No gene is listed for this step.
Step 3: UDP-4-amino-4,6-dideoxy-N-acetyl-beta-L-altrosamine => UDP-2,4-bis(acetamido)-2,4,6-trideoxy-beta-L-altropyranose. Reaction R09842. No gene is listed for this step.
Step 4: UDP-2,4-bis(acetamido)-2,4,6-trideoxy-beta-L-altropyranose => 2,4-Bis(acetamido)-2,4,6-trideoxy-beta-L-altropyranose. UDP-2,4-bis(acetamido)-2,4,6-trideoxy-beta-L-altropyranose + H2O <=> 2,4-Bis(acetamido)-2,4,6-trideoxy-beta-L-altropyranose + UDP (R09834, EC 3.6.1.57). Catalysed by UDP-2,4-diacetamido-2,4,6-trideoxy-beta-L-altropyranose hydrolase: murG2 (HRM2_36730).
Step 5: 2,4-Bis(acetamido)-2,4,6-trideoxy-beta-L-altropyranose => Pseudaminic acid. 2,4-Bis(acetamido)-2,4,6-trideoxy-beta-L-altropyranose + Phosphoenolpyruvate + H2O <=> Pseudaminic acid + Orthophosphate (R09841, EC 2.5.1.97). Catalysed by pseudaminic acid synthase: neuB (HRM2_36740).
Step 6: Pseudaminic acid => CMP-pseudaminic acid. Pseudaminic acid + CTP <=> CMP-pseudaminic acid + Diphosphate (R09843, EC 2.7.7.81). Catalysed by pseudaminic acid cytidylyltransferase: neuA (HRM2_36850).

Reaction sequence 10 (genes listed for only part of it):
Step 1: Sedoheptulose 7-phosphate <=> D-glycero-alpha-D-manno-Heptose 7-phosphate (R09769, EC 5.3.1.28). Catalysed by D-sedoheptulose 7-phosphate isomerase: gmhA.
Step 2: D-glycero-alpha-D-manno-Heptose 7-phosphate => D-glycero-alpha-D-manno-Heptose 1,7-bisphosphate. D-glycero-alpha-D-manno-Heptose 7-phosphate + ATP <=> D-glycero-alpha-D-manno-Heptose 1,7-bisphosphate + ADP (R09770, EC 2.7.1.168). Catalysed by D-glycero-alpha-D-manno-heptose-7-phosphate kinase: HRM2_28150.
Step 3: D-glycero-alpha-D-manno-Heptose 1,7-bisphosphate => D-glycero-alpha-D-manno-Heptose 1-phosphate. D-glycero-alpha-D-manno-Heptose 1,7-bisphosphate + H2O <=> D-glycero-alpha-D-manno-Heptose 1-phosphate + Orthophosphate (R09771, EC 3.1.3.83). Catalysed by D-glycero-D-manno-heptose 1,7-bisphosphate phosphatase: gmhB.
Step 4: D-glycero-alpha-D-manno-Heptose 1-phosphate => GDP-D-glycero-alpha-D-manno-heptose. Reaction R09772. No gene is listed for this step.

Reaction sequence 11 (genes listed for only part of it):
Step 1: D-Mannose => D-Mannose 6-phosphate. Reaction R01326. No gene is listed for this step.
Step 2: D-Mannose 6-phosphate <=> D-Mannose 1-phosphate (R01818, EC 5.4.2.8). Catalysed by phosphomannomutase / phosphoglucomutase: algC.
Step 3: D-Mannose 1-phosphate => GDP-mannose. GTP + D-Mannose 1-phosphate <=> Diphosphate + GDP-mannose (R00885, EC 2.7.7.13). Catalysed by mannose-1-phosphate guanylyltransferase: manC (HRM2_24630).

Further reactions:
  UDP-glucuronate => UDP-D-xylose. UDP-glucuronate <=> UDP-D-xylose + CO2 (R01384, EC 4.1.1.35). Catalysed by UDP-glucuronate decarboxylase: HRM2_08040.
  alpha-D-Galactose 1-phosphate => UDP-alpha-D-galactose. UDP-glucose + alpha-D-Galactose 1-phosphate <=> D-Glucose 1-phosphate + UDP-alpha-D-galactose (R00955, EC 2.7.7.12). Catalysed by UDPglucose--hexose-1-phosphate uridylyltransferase: galT (HRM2_09810), HRM2_48660.
  UDP-N-acetyl-alpha-D-glucosamine <=> UDP-N-acetyl-D-mannosamine (R00420, EC 5.1.3.14). Catalysed by UDP-N-acetylglucosamine 2-epimerase (non-hydrolysing): wecB (HRM2_23090).
  D-Glucose 1-phosphate => ADP-glucose. ATP + D-Glucose 1-phosphate <=> Diphosphate + ADP-glucose (R00948, EC 2.7.7.27). Catalysed by glucose-1-phosphate adenylyltransferase: glgC1 (HRM2_01500), glgC2 (HRM2_08620), glgC3 (HRM2_29010).
  alpha-D-Glucose 6-phosphate <=> D-Fructose 6-phosphate (R13199, EC 5.3.1.9). Catalysed by glucose-6-phosphate isomerase: pgi (HRM2_31600).
  D-Fructose => D-Fructose 6-phosphate. ATP + D-Fructose <=> ADP + D-Fructose 6-phosphate (R00760, EC 2.7.1.4). Catalysed by fructokinase: pfkB2 (HRM2_24270).

Name of this pathway: Biosynthesis of nucleotide sugars - Desulforapulum autotrophicum
KEGG pathway dat01250
Class: Pathway map

Modules complete in this genome:
  CMP-KDO biosynthesis, ribulose-5P => CMP-KDO (M00063)
  UDP-Glc biosynthesis, Glc => UDP-Glc (M00549)
  dTDP-L-Rha biosynthesis, Glc-1P => dTDP-L-Rha (M00793)
  UDP-GlcNAc biosynthesis, prokaryotes, Fru-6P => UDP-GlcNAc (M00909)
  UDP-MurNAc biosynthesis, Fru-6P => UDP-MurNAc (M00995)
  UDP-GalNAcA biosynthesis, UDP-GlcNAc => UDP-GalNAcA (M01036)
  UDP-GlcA/GalA biosynthesis, UDP-Glc => UDP-GlcA => UDP-GalA (M00999)
  UDP-Galf biosynthesis, UDP-Glc => UDP-Galf (M01004)
